2775506928_genes (wtscott31/megasphaera-mjr8396c-gem): sucrose degradation III (sucrose invertase)
Organism: an organism or community that the file does not name
5 reactions and 3 genes.

1. D-glucose-6-phosphate aldose-ketose-isomerase, EC 5.3.1.9
   D-glucose-6-phosphate <-> D-fructose-6-phosphate  (cytosol)
   Genes: 2776382056

2. beta-D-Glucose 6-phosphate ketol-isomerase, EC 5.3.1.9
   beta-D-Glucose 6-phosphate <-> D-fructose-6-phosphate  (cytosol)
   Genes: 2776382056

3. sucrose glucohydrolase, EC 3.2.1.20
   H2O + Sucrose -> D-Glucose + D-Fructose  (cytosol)
   Genes: 2776381280 or 2776382560

4. alpha-D-Glucose 6-phosphate ketol-isomerase, EC 5.3.1.9
   D-glucose-6-phosphate <-> beta-D-Glucose 6-phosphate  (cytosol)
   Genes: 2776382056

5. alpha-D-Glucose 6-phosphate ketol-isomerase, EC 5.3.1.9
   6-O-phosphonato-alpha-D-glucopyranose <-> 6-O-phosphonato-beta-D-fructofuranose  (cytosol)
   Genes: 2776382056

Genes: 2776382056, 2776381280, 2776382560